Glycerophospholipid metabolism in Salmonella enterica subsp enterica serovar Montevideo str 42N (part 1 of 2)
Subsystem of AGORA2 Salmonella enterica subsp enterica serovar Montevideo str 42N, a genome-scale metabolic model of Salmonella enterica subsp enterica serovar Montevideo str 42N, version 2.01. It holds 204 reactions and 65 genes.

1. 2-Acyl-1-(1-alkenyl)-sn-glycero-3-phosphate hydrolase (AAGPH)
   2-Acyl-1-(1-Alkenyl)-Sn-Glycero-3-Phosphate + Water <=> 1-Alkenyl-2-acylglycerol + 2 proton + hydrogenphosphate  (cytosol)
   Genes: WP_000830105.1

2. CDPcholine:1-alkenyl-2-acylglycerol cholinephosphotransferase (AAGCPT)
   1-Alkenyl-2-acylglycerol + CDPcholine <=> Choline plasmalogen + CMP + proton  (cytosol)
   Genes: WP_000040001.1

3. Acetyl-CoA:1-alkyl-sn-glycero-3-phosphate 2-O-acetyltransferase (AGPAT)
   1-alkyl-sn-glycerol 3-phosphate(1-) + Acetyl-CoA + proton <=> 2-Acetyl-1-alkyl-sn-glycero-3-phosphate + Coenzyme A  (cytosol)
   Genes: WP_001263889.1 or SEEM42N_RS40920

4. 14-methyl-hexa-decanoyl-ACP[acyl-carrier-protein] transferase (AIHPDCOATA), EC 2.3.1.180
   14-methyl-hexa-decanoyl-ACP + Coenzyme A <=> acyl carrier protein + fa12coa,Anteiso-C17:0 CoA Anteisoheptadecanoyl-CoA  (cytosol)
   Genes: SEEM42N_RS28845

5. 2-methylbutanoyl-CoA[acyl-carrier-protein] transferase (2MBCOATA), EC 2.3.1.180
   2-methylbutanoyl-CoA(4-) + acyl carrier protein <=> 2-methylbutanoyl-ACP,2-methylbutyryl-ACP + Coenzyme A  (cytosol)
   Genes: SEEM42N_RS28845

6. 12-methyl-tetra-decanoyl-ACP[acyl-carrier-protein] transferase (AIPDCOATA), EC 2.3.1.180
   12-methyl-tetra-decanoyl-ACP + Coenzyme A <=> acyl carrier protein + fa4coa,Anteiso-C15:0 CoA Anteisopentadecanoyl-CoA  (cytosol)
   Genes: SEEM42N_RS28845

7. 2-methylpropionyl-CoA[acyl-carrier-protein] transferase (IBCOATA), EC 2.3.1.180
   acyl carrier protein + isobutyryl-CoA(4-) <=> 2-methylpropionyl-ACP,isobutyryl-ACP + Coenzyme A  (cytosol)
   Genes: SEEM42N_RS28845

8. 14-methyl-pentadecanoyl-ACP[acyl-carrier-protein] transferase (IHDCOATA), EC 2.3.1.180
   14-methyl-pentadecanoyl-ACP + Coenzyme A <=> acyl carrier protein + fa6coa,Iso-C16:0 CoA Isohexadecanoyl-CoA  (cytosol)
   Genes: SEEM42N_RS28845

9. 15-methyl-hexa-decanoyl-ACP[acyl-carrier-protein] transferase (IHPDCOATA), EC 2.3.1.180
   15-methyl-hexa-decanoyl-ACP + Coenzyme A <=> acyl carrier protein + fa11coa, Iso-C17:0 CoA Isoheptadecanoyl-CoA  (cytosol)
   Genes: SEEM42N_RS28845

10. 13-methyl-tetra-decanoyl-ACP[acyl-carrier-protein] transferase (IPDCOATA), EC 2.3.1.180
   13-methyl-tetra-decanoyl-ACP + Coenzyme A <=> acyl carrier protein + fa3coa,Iso-C15:0 CoA Isopentadecanoyl-CoA  (cytosol)
   Genes: SEEM42N_RS28845

11. 12-methyl-tridecanoyl-ACP[acyl-carrier-protein] transferase (ITDCOATA), EC 2.3.1.180
   12-methyl-tridecanoyl-ACP + Coenzyme A <=> acyl carrier protein + fa1coa,Iso-C14:0 CoA Isotetradecanoyl-CoA  (cytosol)
   Genes: SEEM42N_RS28845

12. 3-methylbutanoyl-CoA[acyl-carrier-protein] transferase (IVCOATA), EC 2.3.1.180
   acyl carrier protein + Isovaleryl-CoA <=> 3-methylbutanoyl-ACP,isovaleryl-ACP + Coenzyme A  (cytosol)
   Genes: SEEM42N_RS28845

13. hexadecanoyl-ACP[acyl-carrier-protein] transferase (PMTCOATA), EC 2.3.1.180
   Coenzyme A + Palmitoyl-ACP (n-C16:0ACP) <=> acyl carrier protein + Palmitoyl-CoA (n-C16:0CoA)  (cytosol)
   Genes: SEEM42N_RS28845

14. stearyl-ACP[acyl-carrier-protein] transferase (STCOATA), EC 2.3.1.180
   Coenzyme A + Octadecanoyl-ACP (n-C18:0ACP) <=> acyl carrier protein + Stearoyl-CoA (n-C18:0CoA)  (cytosol)
   Genes: SEEM42N_RS28845

15. tetradecanoyl-ACP[acyl-carrier-protein] transferase (TDCOATA), EC 2.3.1.180
   Coenzyme A + Myristoyl-ACP (n-C14:0ACP) <=> acyl carrier protein + Tetradecanoyl-CoA (n-C14:0CoA)  (cytosol)
   Genes: SEEM42N_RS28845

16. myristoyl-1-acylglycerol-3-phosphate O-acyltransferase (ACOAAGPAT140), EC 2.3.1.51
   1-tetradecanoyl-sn-glycerol 3-phosphate + Tetradecanoyl-CoA (n-C14:0CoA) => Coenzyme A + 1,2-ditetradecanoyl-sn-glycerol 3-phosphate  (cytosol)
   Genes: SEEM42N_RS26355

17. CDP-diacylglycerol synthetase (n-C14:0) (DASYN140), EC 2.7.7.41
   CTP + proton + 1,2-ditetradecanoyl-sn-glycerol 3-phosphate => CDP-1,2-ditetradecanoylglycerol + Diphosphate  (cytosol)
   Genes: SEEM42N_RS46040 or WP_000922422.1

18. CDP-Diacylglycerol pyrophostatase (n-C14:0) (CDAPPA140), EC 3.6.1.26
   CDP-1,2-ditetradecanoylglycerol + Water => CMP + 2 proton + 1,2-ditetradecanoyl-sn-glycerol 3-phosphate  (cytosol)
   Genes: SEEM42N_RS34870

19. Phosphatidylglycerol synthase (n-C14:0) (PGSA140), EC 2.7.8.5
   CDP-1,2-ditetradecanoylglycerol + Glycerol 3-phosphate => CMP + proton + Phosphatidylglycerophosphate (ditetradecanoyl, n-C14:0)  (cytosol)
   Genes: SEEM42N_RS38900 or WP_001160195.1

20. phosphatidylglycerol phosphate phosphatase (n-C14:0) (PGPP140), EC 3.1.3.27
   Water + Phosphatidylglycerophosphate (ditetradecanoyl, n-C14:0) => Phosphatidylglycerol (ditetradecanoyl, n-C14:0) + hydrogenphosphate  (cytosol)
   Genes: (WP_000154063.1 or SEEM42N_RS25440) or (SEEM42N_RS30820 or WP_000948651.1)

21. myristoyl-cardiolipin synthase (CLPNS140), EC 2.7.8.-
   2 Phosphatidylglycerol (ditetradecanoyl, n-C14:0) <=> cardiolipin (tetratetradecanoyl, n-C14:0) + Glycerol  (cytosol)
   Genes: SEEM42N_RS33635 or SEEM42N_RS30675

22. palmitoyl-cardiolipin synthase (CLPNS160), EC 2.7.8.-
   2 Phosphatidylglycerol (dihexadecanoyl, n-C16:0) <=> cardiolipin (tetrahexadecanoyl, n-C16:0) + Glycerol  (cytosol)
   Genes: SEEM42N_RS33635 or SEEM42N_RS30675

23. stearoyl-cardiolipin synthase (CLPNS180), EC 2.7.8.-
   2 Phosphatidylglycerol (dioctadecanoyl, n-C18:0) <=> cardiolipin (tetraoctadecanoyl, n-C18:0) + Glycerol  (cytosol)
   Genes: SEEM42N_RS30675 or SEEM42N_RS33635

24. anteisopentadecanoyl-cardiolipin synthase (CLPNSAI15), EC 2.7.8.-
   2 Phosphatidylglycerol (12-methyl-tetradecanoyl, anteiso-C15) <=> cardiolipin (12-methyl-tetradecanoyl, anteiso-C15) + Glycerol  (cytosol)
   Genes: SEEM42N_RS30675 or SEEM42N_RS33635

25. anteisoheptadecanoyl-cardiolipin synthase (CLPNSAI17), EC 2.7.8.-
   2 Phosphatidylglycerol (14-methyl-hexadecanoyl, anteiso-C17) <=> cardiolipin (14-methyl-hexadecanoyl, anteiso-C17) + Glycerol  (cytosol)
   Genes: SEEM42N_RS33635 or SEEM42N_RS30675

26. isotetradecanoyl-cardiolipin synthase (CLPNSI14), EC 2.7.8.-
   2 Phosphatidylglycerol (12-methyltridecanoyl, iso-C14) <=> cardiolipin (12-methyl-tridecanoyl, iso-C14) + Glycerol  (cytosol)
   Genes: SEEM42N_RS33635 or SEEM42N_RS30675

27. isopentadecanoyl-cardiolipin synthase (CLPNSI15), EC 2.7.8.-
   2 Phosphatidylglycerol (13-methyltetradecanoyl, iso-C15) <=> cardiolipin (13-methyl-tetradecanoyl, iso-C15) + Glycerol  (cytosol)
   Genes: SEEM42N_RS30675 or SEEM42N_RS33635

28. isohexadecanoyl-cardiolipin synthase (CLPNSI16), EC 2.7.8.-
   2 Phosphatidylglycerol (14-methylpentadecanoyl, iso-C16) <=> cardiolipin (14-methyl-pentadecanoyl, iso-C16) + Glycerol  (cytosol)
   Genes: SEEM42N_RS33635 or SEEM42N_RS30675

29. isoheptadecanoyl-cardiolipin synthase (CLPNSI17), EC 2.7.8.-
   2 Phosphatidylglycerol (15-methyl-hexadecanoyl, iso-C17) <=> cardiolipin (15-methyl-hexadecanoyl, iso-C17) + Glycerol  (cytosol)
   Genes: SEEM42N_RS33635 or SEEM42N_RS30675

30. Glycerol dehydrogenase (GLYCDx), EC 1.1.1.6
   Glycerol + Nicotinamide adenine dinucleotide => glycerone + proton + Nicotinamide adenine dinucleotide - reduced  (cytosol)
   Genes: (SEEM42N_RS44255 or WP_000258837.1 or SEEM42N_RS35075 or SEEM42N_RS41590 or WP_000374041.1) or (WP_000258837.1 or SEEM42N_RS35075 or SEEM42N_RS44255 or WP_000374041.1 or SEEM42N_RS41590)

31. Glycerol Kinase (GLYK), EC 2.7.1.30
   ATP + Glycerol => ADP + Glycerol 3-phosphate + proton  (cytosol)
   Genes: SEEM42N_RS34975 or WP_000136809.1

32. glycerol-3-phosphate acyltransferase (C12:0) (G3PAT120), EC 2.3.1.15
   Dodecanoyl-ACP (n-C12:0ACP) + Glycerol 3-phosphate => 1-acyl-sn-glycerol 3-phosphate(2-) + acyl carrier protein  (cytosol)
   Genes: (SEEM42N_RS32630 or WP_001272785.1) or (SEEM42N_RS28855 and SEEM42N_RS26185)

33. 1-tetradecanoyl-sn-glycerol 3-phosphate O-acyltransferase (n-C12:0) (AGPAT120), EC 2.3.1.51
   1-acyl-sn-glycerol 3-phosphate(2-) + Dodecanoyl-ACP (n-C12:0ACP) => acyl carrier protein + 1,2-didodecanoyl-sn-glycerol 3-phosphate  (cytosol)
   Genes: SEEM42N_RS26355

34. CDP-diacylglycerol synthetase (n-C12:0) (DASYN120), EC 2.7.7.41
   CTP + proton + 1,2-didodecanoyl-sn-glycerol 3-phosphate => CDP-1,2-didodecanoylglycerol + Diphosphate  (cytosol)
   Genes: SEEM42N_RS46040 or WP_000922422.1

35. CDP-Diacylglycerol pyrophostatase (n-C12:0) (CDAPPA120), EC 3.6.1.26
   CDP-1,2-didodecanoylglycerol + Water => CMP + 2 proton + 1,2-didodecanoyl-sn-glycerol 3-phosphate  (cytosol)
   Genes: SEEM42N_RS34870

36. Phosphatidylglycerol synthase (n-C12:0) (PGSA120), EC 2.7.8.5
   CDP-1,2-didodecanoylglycerol + Glycerol 3-phosphate => CMP + proton + Phosphatidylglycerophosphate (didodecanoyl, n-C12:0)  (cytosol)
   Genes: WP_001160195.1 or SEEM42N_RS38900

37. phosphatidylglycerol phosphate phosphatase (n-C14:0) (PGPP120), EC 3.1.3.27
   Water + Phosphatidylglycerophosphate (didodecanoyl, n-C12:0) => Phosphatidylglycerol (didodecanoyl, n-C12:0) + hydrogenphosphate  (cytosol)
   Genes: (SEEM42N_RS25440 or WP_000154063.1) or (WP_000948651.1 or SEEM42N_RS30820)

38. Phosphatidylserine syntase (n-C12:0) (PSSA120), EC 2.7.8.8
   CDP-1,2-didodecanoylglycerol + L-serine => CMP + proton + phosphatidylserine (didodecanoyl, n-C12:0)  (cytosol)
   Genes: SEEM42N_RS35185

39. Phosphatidylserine decarboxylase (n-C12:0) (PSD120), EC 4.1.1.65
   proton + phosphatidylserine (didodecanoyl, n-C12:0) => Carbon dioxide + phosphatidylethanolamine (didodecanoyl, n-C12:0)  (cytosol)
   Genes: SEEM42N_RS42640

40. Lysophospholipase L1 (2-acylglycerophosphotidate, n-C12:0) (LPLIPAL1A120), EC 3.1.1.5
   1-acyl-sn-glycerol 3-phosphate(2-) + Water => laurate + Glycerol 3-phosphate + proton  (cytosol)
   Genes: SEEM42N_RS37595 or WP_000487685.1

41. glycerol-3-phosphate acyltransferase (C14:0) (G3PAT140), EC 2.3.1.15
   Glycerol 3-phosphate + Myristoyl-ACP (n-C14:0ACP) => 1-tetradecanoyl-sn-glycerol 3-phosphate + acyl carrier protein  (cytosol)
   Genes: (SEEM42N_RS32630 or WP_001272785.1) or (SEEM42N_RS26185 and SEEM42N_RS28855)

42. 1-tetradecanoyl-sn-glycerol 3-phosphate O-acyltransferase (n-C14:0) (AGPAT140), EC 2.3.1.51
   1-tetradecanoyl-sn-glycerol 3-phosphate + Myristoyl-ACP (n-C14:0ACP) => acyl carrier protein + 1,2-ditetradecanoyl-sn-glycerol 3-phosphate  (cytosol)
   Genes: SEEM42N_RS26355

43. Lysophospholipase L1 (2-acylglycerophosphotidate, n-C14:0) (LPLIPAL1A140), EC 3.1.1.5
   1-tetradecanoyl-sn-glycerol 3-phosphate + Water => Glycerol 3-phosphate + proton + tetradecanoate (n-C14:0)  (cytosol)
   Genes: WP_000487685.1 or SEEM42N_RS37595

44. glycerol-3-phosphate acyltransferase (C14:1) (G3PAT141), EC 2.3.1.15
   Glycerol 3-phosphate + cis-tetradec-7-enoyl-[acyl-carrier protein] (n-C14:1) => 1-tetradec-7-enoyl-sn-glycerol 3-phosphate + acyl carrier protein  (cytosol)
   Genes: (SEEM42N_RS32630 or WP_001272785.1) or (SEEM42N_RS28855 and SEEM42N_RS26185)

45. 1-tetradec-7-enoyl-sn-glycerol 3-phosphate O-acyltransferase (n-C14:1) (AGPAT141), EC 2.3.1.51
   1-tetradec-7-enoyl-sn-glycerol 3-phosphate + cis-tetradec-7-enoyl-[acyl-carrier protein] (n-C14:1) => acyl carrier protein + 1,2-ditetradec-7-enoyl-sn-glycerol 3-phosphate  (cytosol)
   Genes: SEEM42N_RS26355

46. CDP-diacylglycerol synthetase (n-C14:1) (DASYN141), EC 2.7.7.41
   CTP + proton + 1,2-ditetradec-7-enoyl-sn-glycerol 3-phosphate => CDP-1,2-ditetradec-7-enoylglycerol + Diphosphate  (cytosol)
   Genes: SEEM42N_RS46040 or WP_000922422.1

47. CDP-Diacylglycerol pyrophostatase (n-C14:1) (CDAPPA141), EC 3.6.1.26
   CDP-1,2-ditetradec-7-enoylglycerol + Water => CMP + 2 proton + 1,2-ditetradec-7-enoyl-sn-glycerol 3-phosphate  (cytosol)
   Genes: SEEM42N_RS34870

48. Phosphatidylglycerol synthase (n-C14:1) (PGSA141), EC 2.7.8.5
   CDP-1,2-ditetradec-7-enoylglycerol + Glycerol 3-phosphate => CMP + proton + Phosphatidylglycerophosphate (ditetradec-7-enoyl, n-C14:1)  (cytosol)
   Genes: SEEM42N_RS38900 or WP_001160195.1

49. phosphatidylglycerol phosphate phosphatase (n-C14:1) (PGPP141), EC 3.1.3.27
   Water + Phosphatidylglycerophosphate (ditetradec-7-enoyl, n-C14:1) => Phosphatidylglycerol (ditetradec-7-enoyl, n-C14:1) + hydrogenphosphate  (cytosol)
   Genes: (SEEM42N_RS25440 or WP_000154063.1) or (WP_000948651.1 or SEEM42N_RS30820)

50. Phosphatidylserine syntase (n-C14:1) (PSSA141), EC 2.7.8.8
   CDP-1,2-ditetradec-7-enoylglycerol + L-serine => CMP + proton + phosphatidylserine (ditetradec-7-enoyl, n-C14:1)  (cytosol)
   Genes: SEEM42N_RS35185

51. Phosphatidylserine decarboxylase (n-C14:1) (PSD141), EC 4.1.1.65
   proton + phosphatidylserine (ditetradec-7-enoyl, n-C14:1) => Carbon dioxide + phosphatidylethanolamine (ditetradec-7-enoyl, n-C14:1)  (cytosol)
   Genes: SEEM42N_RS42640

52. Lysophospholipase L1 (2-acylglycerophosphotidate, n-C14:1) (LPLIPAL1A141), EC 3.1.1.5
   1-tetradec-7-enoyl-sn-glycerol 3-phosphate + Water => Glycerol 3-phosphate + proton + tetradecenoate (n-C14:1)  (cytosol)
   Genes: WP_000487685.1 or SEEM42N_RS37595

53. glycerol-3-phosphate acyltransferase (C16:0) (G3PAT160), EC 2.3.1.15
   Glycerol 3-phosphate + Palmitoyl-ACP (n-C16:0ACP) => 1-hexadecanoyl-sn-glycerol 3-phosphate + acyl carrier protein  (cytosol)
   Genes: (SEEM42N_RS32630 or WP_001272785.1) or (SEEM42N_RS26185 and SEEM42N_RS28855)

54. palmitoyl-1-acylglycerol-3-phosphate O-acyltransferase (ACOAAGPAT160), EC 2.3.1.51
   1-hexadecanoyl-sn-glycerol 3-phosphate + Palmitoyl-CoA (n-C16:0CoA) => Coenzyme A + 1,2-dihexadecanoyl-sn-glycerol 3-phosphate  (cytosol)
   Genes: SEEM42N_RS26355

55. CDP-diacylglycerol synthetase (n-C16:0) (DASYN160), EC 2.7.7.41
   CTP + proton + 1,2-dihexadecanoyl-sn-glycerol 3-phosphate => CDP-1,2-dihexadecanoylglycerol + Diphosphate  (cytosol)
   Genes: WP_000922422.1 or SEEM42N_RS46040

56. CDP-Diacylglycerol pyrophostatase (n-C16:0) (CDAPPA160), EC 3.6.1.26
   CDP-1,2-dihexadecanoylglycerol + Water => CMP + 2 proton + 1,2-dihexadecanoyl-sn-glycerol 3-phosphate  (cytosol)
   Genes: SEEM42N_RS34870

57. Phosphatidylglycerol synthase (n-C16:0) (PGSA160), EC 2.7.8.5
   CDP-1,2-dihexadecanoylglycerol + Glycerol 3-phosphate => CMP + proton + Phosphatidylglycerophosphate (dihexadecanoyl, n-C16:0)  (cytosol)
   Genes: SEEM42N_RS38900 or WP_001160195.1

58. phosphatidylglycerol phosphate phosphatase (n-C16:0) (PGPP160), EC 3.1.3.27
   Water + Phosphatidylglycerophosphate (dihexadecanoyl, n-C16:0) => Phosphatidylglycerol (dihexadecanoyl, n-C16:0) + hydrogenphosphate  (cytosol)
   Genes: (WP_000154063.1 or SEEM42N_RS25440) or (SEEM42N_RS30820 or WP_000948651.1)

59. Phosphatidylserine syntase (n-C16:0) (PSSA160), EC 2.7.8.8
   CDP-1,2-dihexadecanoylglycerol + L-serine => CMP + proton + phosphatidylserine (dihexadecanoyl, n-C16:0)  (cytosol)
   Genes: SEEM42N_RS35185

60. Phosphatidylserine decarboxylase (n-C16:0) (PSD160), EC 4.1.1.65
   proton + phosphatidylserine (dihexadecanoyl, n-C16:0) => Carbon dioxide + phosphatidylethanolamine (dihexadecanoyl, n-C16:0)  (cytosol)
   Genes: SEEM42N_RS42640

61. 1-hexadecanoyl-sn-glycerol 3-phosphate O-acyltransferase (n-C16:0) (AGPAT160), EC 2.3.1.51
   1-hexadecanoyl-sn-glycerol 3-phosphate + Palmitoyl-ACP (n-C16:0ACP) => acyl carrier protein + 1,2-dihexadecanoyl-sn-glycerol 3-phosphate  (cytosol)
   Genes: SEEM42N_RS26355

62. Lysophospholipase L1 (2-acylglycerophosphotidate, n-C16:0) (LPLIPAL1A160), EC 3.1.1.5
   1-hexadecanoyl-sn-glycerol 3-phosphate + Water => Glycerol 3-phosphate + proton + Hexadecanoate (n-C16:0)  (cytosol)
   Genes: WP_000487685.1 or SEEM42N_RS37595

63. glycerol-3-phosphate acyltransferase (C16:1) (G3PAT161), EC 2.3.1.15
   Glycerol 3-phosphate + cis-hexadec-9-enoyl-[acyl-carrier protein] (n-C16:1) => 1-hexadec-9-enoyl-sn-glycerol 3-phosphate + acyl carrier protein  (cytosol)
   Genes: (SEEM42N_RS32630 or WP_001272785.1) or (SEEM42N_RS28855 and SEEM42N_RS26185)

64. 1-hexadec-7-enoyl-sn-glycerol 3-phosphate O-acyltransferase (n-C16:1) (AGPAT161), EC 2.3.1.51
   1-hexadec-9-enoyl-sn-glycerol 3-phosphate + cis-hexadec-9-enoyl-[acyl-carrier protein] (n-C16:1) => acyl carrier protein + 1,2-dihexadec-9-enoyl-sn-glycerol 3-phosphate  (cytosol)
   Genes: SEEM42N_RS26355

65. CDP-diacylglycerol synthetase (n-C16:1) (DASYN161), EC 2.7.7.41
   CTP + proton + 1,2-dihexadec-9-enoyl-sn-glycerol 3-phosphate => CDP-1,2-dihexadec-9-enoylglycerol + Diphosphate  (cytosol)
   Genes: SEEM42N_RS46040 or WP_000922422.1

66. CDP-Diacylglycerol pyrophostatase (n-C16:1) (CDAPPA161), EC 3.6.1.26
   CDP-1,2-dihexadec-9-enoylglycerol + Water => CMP + 2 proton + 1,2-dihexadec-9-enoyl-sn-glycerol 3-phosphate  (cytosol)
   Genes: SEEM42N_RS34870

67. Phosphatidylglycerol synthase (n-C16:1) (PGSA161), EC 2.7.8.5
   CDP-1,2-dihexadec-9-enoylglycerol + Glycerol 3-phosphate => CMP + proton + Phosphatidylglycerophosphate (dihexadec-9-enoyl, n-C16:1)  (cytosol)
   Genes: SEEM42N_RS38900 or WP_001160195.1

68. phosphatidylglycerol phosphate phosphatase (n-C16:1) (PGPP161), EC 3.1.3.27
   Water + Phosphatidylglycerophosphate (dihexadec-9-enoyl, n-C16:1) => Phosphatidylglycerol (dihexadec-9-enoyl, n-C16:1) + hydrogenphosphate  (cytosol)
   Genes: (WP_000154063.1 or SEEM42N_RS25440) or (SEEM42N_RS30820 or WP_000948651.1)

69. Phosphatidylserine syntase (n-C16:1) (PSSA161), EC 2.7.8.8
   CDP-1,2-dihexadec-9-enoylglycerol + L-serine => CMP + proton + phosphatidylserine (dihexadec-9-enoyl, n-C16:1)  (cytosol)
   Genes: SEEM42N_RS35185

70. Phosphatidylserine decarboxylase (n-C16:1) (PSD161), EC 4.1.1.65
   proton + phosphatidylserine (dihexadec-9-enoyl, n-C16:1) => Carbon dioxide + phosphatidylethanolamine (dihexadec-9enoyl, n-C16:1)  (cytosol)
   Genes: SEEM42N_RS42640

71. Lysophospholipase L1 (2-acylglycerophosphotidate, n-C16:1) (LPLIPAL1A161), EC 3.1.1.5
   1-hexadec-9-enoyl-sn-glycerol 3-phosphate + Water => Glycerol 3-phosphate + proton + Hexadecenoate (n-C16:1)  (cytosol)
   Genes: WP_000487685.1 or SEEM42N_RS37595

72. glycerol-3-phosphate acyltransferase (C18:0) (G3PAT180), EC 2.3.1.15
   Glycerol 3-phosphate + Octadecanoyl-ACP (n-C18:0ACP) => 1-octadecanoyl-sn-glycerol 3-phosphate + acyl carrier protein  (cytosol)
   Genes: (SEEM42N_RS32630 or WP_001272785.1) or (SEEM42N_RS26185 and SEEM42N_RS28855)

73. stearoyl-1-acylglycerol-3-phosphate O-acyltransferase (ACOAAGPAT180), EC 2.3.1.51
   1-octadecanoyl-sn-glycerol 3-phosphate + Stearoyl-CoA (n-C18:0CoA) => Coenzyme A + 1,2-dioctadecanoyl-sn-glycerol 3-phosphate  (cytosol)
   Genes: SEEM42N_RS26355

74. CDP-diacylglycerol synthetase (n-C18:0) (DASYN180), EC 2.7.7.41
   CTP + proton + 1,2-dioctadecanoyl-sn-glycerol 3-phosphate => CDP-1,2-dioctadecanoylglycerol + Diphosphate  (cytosol)
   Genes: WP_000922422.1 or SEEM42N_RS46040

75. CDP-Diacylglycerol pyrophostatase (n-C18:0) (CDAPPA180), EC 3.6.1.26
   CDP-1,2-dioctadecanoylglycerol + Water => CMP + 2 proton + 1,2-dioctadecanoyl-sn-glycerol 3-phosphate  (cytosol)
   Genes: SEEM42N_RS34870

76. Phosphatidylglycerol synthase (n-C18:0) (PGSA180), EC 2.7.8.5
   CDP-1,2-dioctadecanoylglycerol + Glycerol 3-phosphate => CMP + proton + Phosphatidylglycerophosphate (dioctadecanoyl, n-C18:0)  (cytosol)
   Genes: WP_001160195.1 or SEEM42N_RS38900

77. phosphatidylglycerol phosphate phosphatase (n-C18:0) (PGPP180), EC 3.1.3.27
   Water + Phosphatidylglycerophosphate (dioctadecanoyl, n-C18:0) => Phosphatidylglycerol (dioctadecanoyl, n-C18:0) + hydrogenphosphate  (cytosol)
   Genes: (SEEM42N_RS25440 or WP_000154063.1) or (WP_000948651.1 or SEEM42N_RS30820)

78. Phosphatidylserine syntase (n-C18:0) (PSSA180), EC 2.7.8.8
   CDP-1,2-dioctadecanoylglycerol + L-serine => CMP + proton + phosphatidylserine (dioctadecanoyl, n-C18:0)  (cytosol)
   Genes: SEEM42N_RS35185

79. Phosphatidylserine decarboxylase (n-C18:0) (PSD180), EC 4.1.1.65
   proton + phosphatidylserine (dioctadecanoyl, n-C18:0) => Carbon dioxide + phosphatidylethanolamine (dioctadecanoyl, n-C18:0)  (cytosol)
   Genes: SEEM42N_RS42640

80. 1-octadecanoyl-sn-glycerol 3-phosphate O-acyltransferase (n-C18:0) (AGPAT180), EC 2.3.1.51
   1-octadecanoyl-sn-glycerol 3-phosphate + Octadecanoyl-ACP (n-C18:0ACP) => acyl carrier protein + 1,2-dioctadecanoyl-sn-glycerol 3-phosphate  (cytosol)
   Genes: SEEM42N_RS26355

81. Lysophospholipase L1 (2-acylglycerophosphotidate, n-C18:0) (LPLIPAL1A180), EC 3.1.1.5
   1-octadecanoyl-sn-glycerol 3-phosphate + Water => Glycerol 3-phosphate + proton + octadecanoate (n-C18:0)  (cytosol)
   Genes: WP_000487685.1 or SEEM42N_RS37595

82. glycerol-3-phosphate acyltransferase (C18:1) (G3PAT181), EC 2.3.1.15
   Glycerol 3-phosphate + cis-octadec-11-enoyl-[acyl-carrier protein] (n-C18:1) => 1-octadec-11-enoyl-sn-glycerol 3-phosphate + acyl carrier protein  (cytosol)
   Genes: (WP_001272785.1 or SEEM42N_RS32630) or (SEEM42N_RS28855 and SEEM42N_RS26185)

83. 1-octadec-7-enoyl-sn-glycerol 3-phosphate O-acyltransferase (n-C18:1) (AGPAT181), EC 2.3.1.51
   1-octadec-11-enoyl-sn-glycerol 3-phosphate + cis-octadec-11-enoyl-[acyl-carrier protein] (n-C18:1) => acyl carrier protein + 1,2-dioctadec-11-enoyl-sn-glycerol 3-phosphate  (cytosol)
   Genes: SEEM42N_RS26355

84. CDP-diacylglycerol synthetase (n-C18:1) (DASYN181), EC 2.7.7.41
   CTP + proton + 1,2-dioctadec-11-enoyl-sn-glycerol 3-phosphate => CDP-1,2-dioctadec-11-enoylglycerol + Diphosphate  (cytosol)
   Genes: SEEM42N_RS46040 or WP_000922422.1

85. CDP-Diacylglycerol pyrophostatase (n-C18:1) (CDAPPA181), EC 3.6.1.26
   CDP-1,2-dioctadec-11-enoylglycerol + Water => CMP + 2 proton + 1,2-dioctadec-11-enoyl-sn-glycerol 3-phosphate  (cytosol)
   Genes: SEEM42N_RS34870

86. Phosphatidylglycerol synthase (n-C18:1) (PGSA181), EC 2.7.8.5
   CDP-1,2-dioctadec-11-enoylglycerol + Glycerol 3-phosphate => CMP + proton + Phosphatidylglycerophosphate (dioctadec-11-enoyl, n-C18:1)  (cytosol)
   Genes: WP_001160195.1 or SEEM42N_RS38900

87. phosphatidylglycerol phosphate phosphatase (n-C18:1) (PGPP181), EC 3.1.3.27
   Water + Phosphatidylglycerophosphate (dioctadec-11-enoyl, n-C18:1) => Phosphatidylglycerol (dioctadec-11-enoyl, n-C18:1) + hydrogenphosphate  (cytosol)
   Genes: (WP_000154063.1 or SEEM42N_RS25440) or (WP_000948651.1 or SEEM42N_RS30820)

88. Phosphatidylserine syntase (n-C18:1) (PSSA181), EC 2.7.8.8
   CDP-1,2-dioctadec-11-enoylglycerol + L-serine => CMP + proton + phosphatidylserine (dioctadec-11-enoyl, n-C18:1)  (cytosol)
   Genes: SEEM42N_RS35185

89. Phosphatidylserine decarboxylase (n-C18:1) (PSD181), EC 4.1.1.65
   proton + phosphatidylserine (dioctadec-11-enoyl, n-C18:1) => Carbon dioxide + phosphatidylethanolamine (dioctadec-11-enoyl, n-C18:1)  (cytosol)
   Genes: SEEM42N_RS42640

90. Lysophospholipase L1 (2-acylglycerophosphotidate, n-C18:1) (LPLIPAL1A181), EC 3.1.1.5
   1-octadec-11-enoyl-sn-glycerol 3-phosphate + Water => Glycerol 3-phosphate + proton + octadecenoate (n-C18:1)  (cytosol)
   Genes: SEEM42N_RS37595 or WP_000487685.1

91. anteisopentadecanoyl-glycerol-3-phosphate O-acyltransferase (G3PATAI15), EC 2.3.1.15
   fa4coa,Anteiso-C15:0 CoA Anteisopentadecanoyl-CoA + Glycerol 3-phosphate + proton => 1-anteisopentadecanoyl-sn-glycerol 3-phosphate (12-methyl-tetradecanoyl, anteiso-C15) + Coenzyme A  (cytosol)
   Genes: (WP_001272785.1 or SEEM42N_RS32630) or (SEEM42N_RS26185 and SEEM42N_RS28855)

92. anteisopentadecanoyl-1-acylglycerol-3-phosphate O-acyltransferase (ACOAAGPATAI15), EC 2.3.1.51
   1-anteisopentadecanoyl-sn-glycerol 3-phosphate (12-methyl-tetradecanoyl, anteiso-C15) + fa4coa,Anteiso-C15:0 CoA Anteisopentadecanoyl-CoA => Coenzyme A + proton + 1,2-dianteisopentadecanoyl-sn-glycerol 3-phosphate (12-methyl-tetradecanoyl, anteiso-C15)  (cytosol)
   Genes: SEEM42N_RS26355

93. anteisopentadecanoyl-phosphatidate cytidylyltransferase (DASYNAI15), EC 2.7.7.41
   CTP + proton + 1,2-dianteisopentadecanoyl-sn-glycerol 3-phosphate (12-methyl-tetradecanoyl, anteiso-C15) => CDP-1,2-dianteisopentadecanoylglycerol (12-methyl-tetradecanoyl, anteiso-C15) + Diphosphate  (cytosol)
   Genes: SEEM42N_RS46040 or WP_000922422.1

94. anteisopentadecanoyl-CDPdiacylglycerolsn-glycerol-3-phosphate 3-phosphatidyltransferase (PGSAAI15), EC 2.7.8.5
   CDP-1,2-dianteisopentadecanoylglycerol (12-methyl-tetradecanoyl, anteiso-C15) + Glycerol 3-phosphate => CMP + proton + Phosphatidylglycerophosphate (12-methyl-tetradecanoyl, anteiso-C15)  (cytosol)
   Genes: SEEM42N_RS38900 or WP_001160195.1

95. anteisopentadecanoyl-Phosphatidylglycerophosphate phosphohydrolase (PGPPAI15), EC 3.1.3.27
   Water + Phosphatidylglycerophosphate (12-methyl-tetradecanoyl, anteiso-C15) => Phosphatidylglycerol (12-methyl-tetradecanoyl, anteiso-C15) + hydrogenphosphate  (cytosol)
   Genes: (SEEM42N_RS25440 or WP_000154063.1) or (SEEM42N_RS30820 or WP_000948651.1)

96. anteisopentadecanoyl-CDPdiacylglycerol-serine O-phosphatidyltransferase (PSSAAI15), EC 2.7.8.8
   CDP-1,2-dianteisopentadecanoylglycerol (12-methyl-tetradecanoyl, anteiso-C15) + L-serine => CMP + proton + Phosphatidylserine (12-methyl-tetradecanoyl, anteiso-C15)  (cytosol)
   Genes: SEEM42N_RS35185

97. anteisopentadecanoyl-phosphatidylserine decarboxylase (PSDAI15), EC 4.1.1.65
   proton + Phosphatidylserine (12-methyl-tetradecanoyl, anteiso-C15) => Carbon dioxide + Phosphatidylethanolamine (12-methyl-tetradecanoyl, anteiso-C15)  (cytosol)
   Genes: SEEM42N_RS42640

98. anteisoheptadecanoyl-glycerol-3-phosphate O-acyltransferase (G3PATAI17), EC 2.3.1.15
   fa12coa,Anteiso-C17:0 CoA Anteisoheptadecanoyl-CoA + Glycerol 3-phosphate => 1-anteisoheptadecanoyl-sn-glycerol 3-phosphate (14-methyl-hexadecanoyl, anteiso-C17) + Coenzyme A  (cytosol)
   Genes: (SEEM42N_RS32630 or WP_001272785.1) or (SEEM42N_RS26185 and SEEM42N_RS28855)

99. anteisoheptadecanoyl-1-acylglycerol-3-phosphate O-acyltransferase (ACOAAGPATAI17), EC 2.3.1.51
   1-anteisoheptadecanoyl-sn-glycerol 3-phosphate (14-methyl-hexadecanoyl, anteiso-C17) + fa12coa,Anteiso-C17:0 CoA Anteisoheptadecanoyl-CoA => Coenzyme A + 1,2-dianteisoheptadecanoyl-sn-glycerol 3-phosphate (14-methyl-hexadecanoyl, anteiso-C17)  (cytosol)
   Genes: SEEM42N_RS26355

100. anteisoheptadecanoyl-phosphatidate cytidylyltransferase (DASYNAI17), EC 2.7.7.41
   CTP + proton + 1,2-dianteisoheptadecanoyl-sn-glycerol 3-phosphate (14-methyl-hexadecanoyl, anteiso-C17) => CDP-1,2-dianteisoheptadecanoylglycerol (14-methyl-hexadecanoyl, anteiso-C17) + Diphosphate  (cytosol)
   Genes: SEEM42N_RS46040 or WP_000922422.1

101. anteisoheptadecanoyl-CDPdiacylglycerolsn-glycerol-3-phosphate 3-phosphatidyltransferase (PGSAAI17), EC 2.7.8.5
   CDP-1,2-dianteisoheptadecanoylglycerol (14-methyl-hexadecanoyl, anteiso-C17) + Glycerol 3-phosphate => CMP + proton + Phosphatidylglycerophosphate (14-methyl-hexadecanoyl, anteiso-C17)  (cytosol)
   Genes: SEEM42N_RS38900 or WP_001160195.1

102. anteisoheptadecanoyl-Phosphatidylglycerophosphate phosphohydrolase (PGPPAI17), EC 3.1.3.27
   Water + Phosphatidylglycerophosphate (14-methyl-hexadecanoyl, anteiso-C17) => Phosphatidylglycerol (14-methyl-hexadecanoyl, anteiso-C17) + hydrogenphosphate  (cytosol)
   Genes: (SEEM42N_RS25440 or WP_000154063.1) or (WP_000948651.1 or SEEM42N_RS30820)

103. anteisoheptadecanoyl-CDPdiacylglycerol-serine O-phosphatidyltransferase (PSSAAI17), EC 2.7.8.8
   CDP-1,2-dianteisoheptadecanoylglycerol (14-methyl-hexadecanoyl, anteiso-C17) + L-serine => CMP + proton + Phosphatidylserine (14-methyl-hexadecanoyl, anteiso-C17)  (cytosol)
   Genes: SEEM42N_RS35185

104. anteisoheptadecanoyl-phosphatidylserine decarboxylase (PSDAI17), EC 4.1.1.65
   proton + Phosphatidylserine (14-methyl-hexadecanoyl, anteiso-C17) => Carbon dioxide + Phosphatidylethanolamine (14-methyl-hexadecanoyl, anteiso-C17)  (cytosol)
   Genes: SEEM42N_RS42640